Purine metabolism in Prevotella veroralis
Subsystem of 28137.14 (emmamglass/Bacterial_Pathogens_GENRE_Database), a genome-scale metabolic model of Prevotella veroralis. It holds 72 reactions and 80 genes.
The model file names no subsystems; reactions are grouped by the subsystem or pathway that their identifiers have in BiGG, VMH, KEGG or MetaCyc, so a group may be only a fragment of its pathway.
Identifiers like pfus:ADJ77_01680 are KEGG genes, often of other species, which seem to stand in for this genome's matching genes.

1. Deoxyadenosine 5'-Triphosphate:Dna Deoxynucleotidyltransferase (Dna-Directed), EC 2.7.7.7
   PPi -> dATP  (cytosol)
   Genes: pfus:ADJ77_01680 or pdn:HMPREF9137_1559 or hya:HY04AAS1_0542 or pfus:ADJ77_04165 or pfus:ADJ77_04215 or pdn:HMPREF9137_1271 or pmz:HMPREF0659_A5036 or pje:CRM71_03625 or sbag:UW38_C0001G0128 or psyn:E9099_17940 or cts:Ctha_0031 or fpd:CTM68_08440 or pmz:HMPREF0659_A6528

2. dATP:pyruvate 2-O-phosphotransferase, EC 2.7.1.40
   Phosphoenolpyruvate + H+ + dADP <-> Pyruvate + dATP  (cytosol)
   Genes: mlp:MLM_2537 or pdn:HMPREF9137_0096

3. GTP:pyruvate 2-O-phosphotransferase, EC 2.7.1.40
   GDP + Phosphoenolpyruvate + H+ <-> Pyruvate + GTP  (cytosol)
   Genes: mlp:MLM_2537 or pdn:HMPREF9137_0096

4. dATP:pyruvate O2-phosphotransferase, EC 2.7.1.40
   Phosphoenolpyruvate + H+ + dGDP <-> Pyruvate + dGTP  (cytosol)
   Genes: mlp:MLM_2537 or pdn:HMPREF9137_0096

5. dGTP triphosphohydrolase, EC 3.1.5.1
   H2O + dGTP <-> Triphosphate + Deoxyguanosine + H+  (cytosol)
   Genes: pje:CRM71_07340

6. 2'-Deoxyguanosine 5'-triphosphate diphosphohydrolase, EC 3.6.1.-, 3.6.1.19
   H2O + dGTP -> PPi + 2 H+ + dGMP  (cytosol)
   Genes: bvu:BVU_2575 or pdn:HMPREF9137_0575

7. 2'-Deoxyguanosine 5'-monophosphate phosphohydrolase, EC 3.1.3.5
   dGMP + H2O -> Deoxyguanosine + Phosphate  (cytosol)
   Genes: mfn:Ga0123462_0850 or cts:Ctha_0342 or ase:ACPL_680 or pje:CRM71_02125 or pmz:HMPREF0659_A6072 or dun:FDZ78_08885 or pmz:HMPREF0659_A6915

8. Dgmp Phosphotransferase, EC 2.7.4.12, 2.7.4.8
   ATP + H+ + dGMP <-> ADP + dGDP  (cytosol)
   Genes: poc:NCTC13071_00805 or pfus:ADJ77_05155

9. 2'-Deoxyguanosine 5'-diphosphate:oxidized-thioredoxin, EC 1.17.4.1
   GDP + trdrd <-> dGDP + H2O + trdox  (cytosol)
   Genes: pfus:ADJ77_06515 or pje:CRM71_14210 or erm:EYR00_05710 or pfus:ADJ77_06520

10. 2'-Deoxyadenosine 5'-diphosphate:oxidized-thioredoxin, EC 1.17.4.1
   ADP + trdrd <-> H2O + dADP + trdox  (cytosol)
   Genes: pfus:ADJ77_06515 or pje:CRM71_14210 or erm:EYR00_05710 or pfus:ADJ77_06520

11. Atp:Damp Phosphotransferase, EC 2.7.4.11, 2.7.4.3
   dAMP + ATP + H+ <-> dADP + ADP  (cytosol)
   Genes: pje:CRM71_02065

12. Deoxyguanosine 5'-Triphosphate:Dna Deoxynucleotidyltransferase (Dna-Directed), EC 2.7.7.7
   PPi -> dGTP  (cytosol)
   Genes: pfus:ADJ77_01680 or pdn:HMPREF9137_1559 or hya:HY04AAS1_0542 or pfus:ADJ77_04165 or pfus:ADJ77_04215 or pdn:HMPREF9137_1271 or pmz:HMPREF0659_A5036 or pje:CRM71_03625 or sbag:UW38_C0001G0128 or psyn:E9099_17940 or cts:Ctha_0031 or fpd:CTM68_08440 or pmz:HMPREF0659_A6528

13. Diphosphate 5-Phospho-Alpha-D-Ribosyltransferase, EC 2.4.2.22, 2.4.2.7, 2.4.2.8
   Guanine + PRPP -> GMP + PPi + H+  (cytosol)
   Genes: pdn:HMPREF9137_1046 or pje:CRM71_02060 or pmz:HMPREF0659_A5042

14. 5'-AMP nucleotidase, EC 3.1.3.5
   H2O + GMP <-> Guanosine + Phosphate  (cytosol)
   Genes: mfn:Ga0123462_0850 or cts:Ctha_0342 or ase:ACPL_680 or pje:CRM71_02125 or pmz:HMPREF0659_A6072 or dun:FDZ78_08885 or pmz:HMPREF0659_A6915

15. Guanylate Kinase, EC 2.7.4.8
   ATP + H+ + GMP <-> ADP + GDP  (cytosol)
   Genes: poc:NCTC13071_00805 or pfus:ADJ77_05155

16. Adenylokinase, EC 2.7.4.3
   AMP + ATP + H+ <-> 2 ADP  (cytosol)
   Genes: pje:CRM71_02065

17. AMP polynucleotidylexotransferase, EC 2.7.7.19, 2.7.7.48, 2.7.7.6
   PPi -> ATP  (cytosol)
   Genes: pdn:HMPREF9137_0902 or pdn:HMPREF9137_0903 or pdn:HMPREF9137_0946 or coo:CCU_27490

18. Gtp:Rna Guanylyltransferase (Dna-Directed), EC 2.7.7.48, 2.7.7.6
   PPi -> GTP  (cytosol)
   Genes: pdn:HMPREF9137_0902 or pdn:HMPREF9137_0903 or pdn:HMPREF9137_0946 or coo:CCU_27490

19. Sulfate Adenylyltransferase, EC 2.7.7.4
   APS + PPi -> Sulfate + ATP  (cytosol)
   Genes: rpe:RPE_1761 or apb:SAR116_1532 or fte:Fluta_3921 or nde:NIDE0411 or keu:S101446_01006 or swd:Swoo_1687 or aar:Acear_2132

20. Adenylylsulfate Kinase, EC 2.7.1.25
   ATP + APS <-> 3-phosphoadenylylsulfate + ADP + H+  (cytosol)
   Genes: rpe:RPE_1761 or apb:SAR116_1532 or nde:NIDE0411 or keu:S101446_01006 or aar:Acear_2132

21. 5'-Nucleotidase, EC 3.1.3.5
   H2O + AMP -> Adenosine + Phosphate  (cytosol)
   Genes: mfn:Ga0123462_0850 or cts:Ctha_0342 or ase:ACPL_680 or pje:CRM71_02125 or pmz:HMPREF0659_A6072 or dun:FDZ78_08885 or pmz:HMPREF0659_A6915

22. ADENOSINE-KINASE-RXN, EC 2.7.1.20, 2.7.1.74
   ATP + Adenosine -> ADP + AMP + H+  (cytosol)
   Genes: pfus:ADJ77_09125 or pdn:HMPREF9137_1215

23. Purine Nucleoside Phosphorylase, EC 2.4.2.1
   Phosphate + Adenosine <-> Adenine + Ribose 1-phosphate  (cytosol)
   Genes: pje:CRM71_04150

24. ADENPRIBOSYLTRAN-RXN, EC 2.4.2.7, 2.4.2.8
   Adenine + PRPP -> PPi + AMP + H+  (cytosol)
   Genes: pje:CRM71_02060 or pmz:HMPREF0659_A5042

25. Deoxyadenosine:orthophosphate ribosyltransferase, EC 2.4.2.1
   Adenine + deoxyribose-1-phosphate -> Phosphate + Deoxyadenosine  (cytosol)
   Genes: pje:CRM71_04150

26. ATP:deoxyadenosine 5'-phosphotransferase, EC 2.7.1.76
   ATP + Deoxyadenosine <-> ADP + H+ + dAMP  (cytosol)
   Genes: pfus:ADJ77_09125 or pdn:HMPREF9137_1215

27. 2'-Deoxyadenosine 5'-monophosphate phosphohydrolase, EC 3.1.3.5
   H2O + dAMP -> Deoxyadenosine + Phosphate  (cytosol)
   Genes: mfn:Ga0123462_0850 or cts:Ctha_0342 or ase:ACPL_680 or pje:CRM71_02125 or pmz:HMPREF0659_A6072 or dun:FDZ78_08885 or pmz:HMPREF0659_A6915

28. Inosine:Phosphate Alpha-D-Ribosyltransferase, EC 2.4.2.1, 2.4.2.15
   HYXN + Ribose 1-phosphate -> Phosphate + Inosine  (cytosol)
   Genes: pje:CRM71_04150

29. 5'-AMP nucleotidase, EC 3.1.3.5, 3.1.3.99
   H2O + IMP <-> Inosine + Phosphate  (cytosol)
   Genes: mfn:Ga0123462_0850 or cts:Ctha_0342 or ase:ACPL_680 or pje:CRM71_02125 or pmz:HMPREF0659_A6072 or dun:FDZ78_08885 or pmz:HMPREF0659_A6915

30. Xanthosine:Orthophosphate Ribosyltransferase, EC 2.4.2.-, 2.4.2.1
   XAN + Ribose 1-phosphate -> Phosphate + Xanthosine  (cytosol)
   Genes: pje:CRM71_04150

31. Purine Nucleoside Phosphorylase, EC 2.4.2.1, 2.4.2.15
   Guanine + Ribose 1-phosphate -> Phosphate + Guanosine  (cytosol)
   Genes: pje:CRM71_04150

32. 2'-Deoxyinosine-5'-triphosphate pyrophosphohydrolase, EC 3.6.1.-, 3.6.1.19
   dITP + H2O -> dIMP + PPi + 2 H+  (cytosol)
   Genes: bvu:BVU_2575 or pdn:HMPREF9137_0575

33. XTP pyrophosphohydrolase, EC 3.6.1.-, 3.6.1.19, 3.6.1.66
   XTP + H2O -> PPi + 2 H+ + XMP  (cytosol)
   Genes: bvu:BVU_2575 or pdn:HMPREF9137_0575

34. Xanthosine 5'-Phosphate Phosphohydrolase, EC 3.1.3.5
   H2O + XMP -> Xanthosine + Phosphate  (cytosol)
   Genes: mfn:Ga0123462_0850 or cts:Ctha_0342 or ase:ACPL_680 or pje:CRM71_02125 or pmz:HMPREF0659_A6072 or dun:FDZ78_08885 or pmz:HMPREF0659_A6915

35. Gmp Synthetase, EC 6.3.4.1, 6.3.5.2
   ATP + NH3 + XMP -> PPi + AMP + 3 H+ + GMP  (cytosol)
   Genes: pmz:HMPREF0659_A5937

36. GMP synthase, EC 6.3.5.2
   H2O + ATP + L-Glutamine + XMP -> PPi + AMP + L-Glutamate + 3 H+ + GMP  (cytosol)
   Genes: pmz:HMPREF0659_A5937

37. IMP dehydrogenase, EC 1.1.1.205
   H2O + NAD + IMP <-> NADH + H+ + XMP  (cytosol)
   Genes: pdn:HMPREF9137_0247

38. GTP diphosphohydrolase (diphosphate-forming), EC 3.6.1.19, 3.6.1.8
   H2O + GTP -> PPi + 2 H+ + GMP  (cytosol)
   Genes: bvu:BVU_2575 or pdn:HMPREF9137_0575

39. Inosine 5'-triphosphate pyrophosphohydrolase, EC 3.6.1.-, 3.6.1.19, 3.6.1.8
   ITP + H2O -> PPi + 2 H+ + IMP  (cytosol)
   Genes: bvu:BVU_2575 or pdn:HMPREF9137_0575

40. ADENYLOSUCCINATE-SYNTHASE-RXN, EC 6.3.4.4
   GTP + L-Aspartate + IMP -> Phosphate + GDP + 2 H+ + Adenylosuccinate  (cytosol)
   Genes: pdn:HMPREF9137_1169

41. 6-N-(1,2-dicarboxyethyl)AMP AMP-lyase, EC 4.3.2.2
   Adenylosuccinate <-> AMP + Fumarate  (cytosol)
   Genes: pje:CRM71_06835

42. 6-N-(1,2-Dicarboxyethyl)Amp Amp-Lyase, EC 4.3.2.2
   SAICAR <-> Fumarate + AICAR  (cytosol)
   Genes: pje:CRM71_06835

43. 10-Formyltetrahydrofolate:5'-phosphoribosyl-5-amino-4-, EC 2.1.2.3
   10-Formyltetrahydrofolate + AICAR <-> Tetrahydrofolate + FAICAR  (cytosol)
   Genes: pmz:HMPREF0659_A5388 or alq:C7Y71_005445

44. Phosphoribosylglycinamide Formyltransferase, EC 2.1.2.2
   10-Formyltetrahydrofolate + GAR <-> H+ + Tetrahydrofolate + N-Formyl-GAR  (cytosol)
   Genes: pje:CRM71_10280

45. Phosphoribosylformylglycinamidine Synthase, EC 6.3.5.3
   H2O + ATP + L-Glutamine + N-Formyl-GAR -> 5'-Phosphoribosylformylglycinamidine + ADP + Phosphate + L-Glutamate + H+  (cytosol)
   Genes: pdn:HMPREF9137_0839

46. Phosphoribosylformylglycinamidine Cyclo-Ligase, EC 6.3.3.1
   ATP + 5'-Phosphoribosylformylglycinamidine <-> AIR + ADP + Phosphate + H+  (cytosol)
   Genes: pfus:ADJ77_08985

47. IMP 1,2-hydrolase (decyclizing), EC 2.1.2.3, 3.5.4.10
   FAICAR -> IMP + H2O  (cytosol)
   Genes: pmz:HMPREF0659_A5388 or alq:C7Y71_005445

48. Hypoxanthine Phosphoribosyltransferase, EC 2.4.2.8
   HYXN + PRPP -> PPi + H+ + IMP  (cytosol)
   Genes: pje:CRM71_02060

49. Gtp Diphosphokinase, EC 2.7.6.5
   ATP + GTP <-> Guanosine 5'-triphosphate,3'-diphosphate + AMP + 2 H+  (cytosol)
   Genes: pdn:HMPREF9137_2374 or pje:CRM71_06165

50. Guanosine-5'-Triphosphate,3'-Diphosphate Pyrophosphatase, EC 3.6.1.11, 3.6.1.40
   H2O + Guanosine 5'-triphosphate,3'-diphosphate -> Phosphate + H+ + Guanosine 3',5'-bis(diphosphate)  (cytosol)
   Genes: tav:G4V39_10830

51. Guanosine-3',5'-bis(diphosphate) 3'-pyrophosphohydrolase, EC 3.1.7.2
   Guanosine 3',5'-bis(diphosphate) + H2O -> PPi + GDP  (cytosol)
   Genes: pdn:HMPREF9137_2374 or pje:CRM71_06165

52. 5-carboxyamino-1-(5-phospho-D-ribosyl)imidazole carboxymutase, EC 5.4.99.18
   5'-Phosphoribosyl-4-carboxy-5-aminoimidazole -> 5-phosphoribosyl-5-carboxyaminoimidazole + H+  (cytosol)
   Genes: pfus:ADJ77_06405

53. APS:ATP adenylyltransferase, EC 2.7.7.53
   ATP + APS -> AppppA + Sulfate + H+  (cytosol)
   Genes: mets:DK389_12320

54. ADP:ATP adenylyltransferase, EC 2.7.7.53
   ATP + ADP -> Phosphate + H+ + AppppA  (cytosol)
   Genes: mets:DK389_12320

55. 3.6.4.9-RXN, EC 3.6.1.15, 3.6.1.3, 3.6.1.5
   H2O + ATP -> ADP + Phosphate + H+  (cytosol)
   Genes: mma:MM_2328 or mfun:GXM21_07690 or tum:CBW65_20985 or pje:CRM71_02860

56. Adenylate Cyclase, Nucleus, EC 4.6.1.1
   ATP -> cAMP + PPi + H+  (cytosol)
   Genes: cyc:PCC7424_5004 or pfus:ADJ77_00060 or marb:CJ263_19585 or sesp:BN6_11700 or bof:FQV39_14950 or aba:Acid345_2395

57. Guanylate Cyclase, Nucleus, EC 4.6.1.1, 4.6.1.2
   GTP -> cGMP + PPi + H+  (cytosol)
   Genes: cyc:PCC7424_5004 or pfus:ADJ77_00060 or marb:CJ263_19585 or sesp:BN6_11700 or bof:FQV39_14950 or aba:Acid345_2395

58. 2',3'-Cyclic GMP 3'-nucleotidohydrolase, EC 3.1.4.16
   2',3'-Cyclic GMP + H2O <-> Gp + H+  (cytosol)
   Genes: cts:Ctha_0342 or pmz:HMPREF0659_A5589

59. 3'-nucleotidase (GMP), EC 3.1.3.6
   H2O + Gp -> Phosphate + Guanosine  (cytosol)
   Genes: cts:Ctha_0342 or pmz:HMPREF0659_A5589

60. 2',3'-Cyclic AMP 3'-nucleotidohydrolase, EC 3.1.4.16
   2',3'-Cyclic AMP + H2O <-> 3'-AMP + H+  (cytosol)
   Genes: cts:Ctha_0342 or pmz:HMPREF0659_A5589

61. 3'-Adenosine monophosphate phosphohydrolase, EC 3.1.3.6
   H2O + 3'-AMP -> Phosphate + Adenosine  (cytosol)
   Genes: cts:Ctha_0342 or pmz:HMPREF0659_A5589

62. Adp-Ribose Pyrophosphatase, EC 3.6.1.-, 3.6.1.13, 3.6.1.21
   ADPribose + H2O -> ribose-5-phosphate + AMP + 2 H+  (cytosol)
   Genes: pje:CRM71_03945

63. Deoxyguanosine:orthophosphate ribosyltransferase, EC 2.4.2.1, 2.4.2.4
   deoxyribose-1-phosphate + Guanine -> Phosphate + Deoxyguanosine  (cytosol)
   Genes: pje:CRM71_04150

64. Deoxyinosine:orthophosphate ribosyltransferase, EC 2.4.2.1, 2.4.2.4
   HYXN + deoxyribose-1-phosphate -> Deoxyinosine + Phosphate  (cytosol)
   Genes: pje:CRM71_04150

65. Polyribonucleotide:Phosphate Guanylyltransferase, EC 2.7.7.8
   Phosphate -> GDP  (cytosol)
   Genes: pfus:ADJ77_05745

66. Polyribonucleotide:Phosphate Adenylyltransferase, EC 2.7.7.8
   Phosphate -> ADP  (cytosol)
   Genes: pfus:ADJ77_05745

67. Glutamine Ribosylpyrophosphate 5-Phosphate Amidotransferase, EC 2.4.2.14
   H2O + L-Glutamine + PRPP -> 5-Phosphoribosylamine + PPi + L-Glutamate + H+  (cytosol)
   Genes: pmz:HMPREF0659_A5881

68. Phosphoribosylglycinamide Synthetase, EC 6.3.4.13
   ATP + Glycine + 5-Phosphoribosylamine -> ADP + Phosphate + H+ + GAR  (cytosol)
   Genes: pmz:HMPREF0659_A6752

69. Guanine Deaminase, EC 3.5.4.3
   H2O + H+ + Guanine -> NH3 + XAN  (cytosol)
   Genes: pfus:ADJ77_10765

70. Xmp:Pyrophosphate Phosphoribosyltransferase, EC 2.4.2.22, 2.4.2.8
   PRPP + XAN -> XMP + PPi + H+  (cytosol)
   Genes: pdn:HMPREF9137_1046 or pje:CRM71_02060

71. Phosphoribosylaminoimidazole-Succinocarboxamide Synthetase, EC 6.3.2.6
   ATP + L-Aspartate + 5'-Phosphoribosyl-4-carboxy-5-aminoimidazole -> ADP + Phosphate + 2 H+ + SAICAR  (cytosol)
   Genes: pje:CRM71_10900

72. 1-(5'-Phosphoribosyl)-5-Amino-4-Imidazolecarboxamide:Pyrophosphate Phosphoribosyltransferase, EC 2.4.2.7
   5-Amino-4-imidazolecarboxyamide + PRPP -> AICAR + PPi + H+  (cytosol)
   Genes: pmz:HMPREF0659_A5042

Genes: pfus:ADJ77_01680, pdn:HMPREF9137_1559, hya:HY04AAS1_0542, pfus:ADJ77_04165, pfus:ADJ77_04215, pdn:HMPREF9137_1271, pmz:HMPREF0659_A5036, pje:CRM71_03625, sbag:UW38_C0001G0128, psyn:E9099_17940, cts:Ctha_0031, fpd:CTM68_08440, pmz:HMPREF0659_A6528, pmz:HMPREF0659_A5388, alq:C7Y71_005445, pdn:HMPREF9137_1046, pje:CRM71_02060, pmz:HMPREF0659_A5042, pje:CRM71_02065, pje:CRM71_06835, pdn:HMPREF9137_0902, pdn:HMPREF9137_0903, pdn:HMPREF9137_0946, coo:CCU_27490, pfus:ADJ77_06515, pje:CRM71_14210, erm:EYR00_05710, pfus:ADJ77_06520, rpe:RPE_1761, apb:SAR116_1532, fte:Fluta_3921, nde:NIDE0411, keu:S101446_01006, swd:Swoo_1687, aar:Acear_2132, mfn:Ga0123462_0850, cts:Ctha_0342, ase:ACPL_680, pje:CRM71_02125, pmz:HMPREF0659_A6072, dun:FDZ78_08885, pmz:HMPREF0659_A6915, pfus:ADJ77_09125, pdn:HMPREF9137_1215, pmz:HMPREF0659_A5937, pje:CRM71_07340, bvu:BVU_2575, pdn:HMPREF9137_0575, pdn:HMPREF9137_2374, pje:CRM71_06165, pfus:ADJ77_06405, mets:DK389_12320, mma:MM_2328, mfun:GXM21_07690, tum:CBW65_20985, pje:CRM71_02860, cyc:PCC7424_5004, pfus:ADJ77_00060, marb:CJ263_19585, sesp:BN6_11700, bof:FQV39_14950, aba:Acid345_2395, mlp:MLM_2537, pdn:HMPREF9137_0096, pmz:HMPREF0659_A5589, pje:CRM71_03945, pje:CRM71_04150, poc:NCTC13071_00805, pfus:ADJ77_05155, pfus:ADJ77_05745, pmz:HMPREF0659_A5881, pje:CRM71_10280, pfus:ADJ77_10765, pdn:HMPREF9137_0247, pdn:HMPREF9137_0839, pfus:ADJ77_08985, pje:CRM71_10900, pmz:HMPREF0659_A6752, tav:G4V39_10830, pdn:HMPREF9137_1169